blankName (kaist-sbml/BtaSBML2964): Histidine metabolism
Organism: Homo sapiens
20 reactions and 52 genes.

1. MAR04426, EC 2.3.1.88
   acetylcarnosine + CoA + H+ <-> acetyl-CoA + carnosine  (cytosol)
   Genes: NAA10 or NAA60 or NAA30 or NAA11 or NAA15 or NAA20
   Evidence: PMID 9916263, 11390029, 1127438
   MetaNetX MNXR103608

2. MAR05338, EC 2.3.1.199
   acetyl-CoA + S-[2-carboxy-1-(1H-imidazol-4-yl)ethyl]-L-cysteine -> CoA + H+ + N-acetyl-S-[2-carboxy-1-(1H-imidazol-4-yl)ethyl]-L-cysteine  (cytosol)
   Genes: ELOVL5 or ELOVL1 or ELOVL4 or ELOVL3 or ELOVL7 or ELOVL6 or ELOVL2
   Evidence: PMID 8898873, 11669511
   MetaNetX MNXR103988

3. MAR05339, EC 3.5.1.-
   H2O + N-acetyl-S-[2-carboxy-1-(1H-imidazol-4-yl)ethyl]-L-cysteine <-> acetate + S-[2-carboxy-1-(1H-imidazol-4-yl)ethyl]-L-cysteine  (cytosol)
   Genes: SIRT2 or SIRT6 or ACER3 or SIRT1 or SIRT5 or OARD1 or MACROD1 or NAAA or SIRT3 or NTAQ1 or NTAN1 or SIRT7
   Evidence: PMID 11669511, 8898873

4. MAR05336, EC 3.5.1.-
   2 H2O + S-[2-carboxy-1-(1H-imidazol-4-yl)ethyl]glutathione <-> glutamate + glycine + S-[2-carboxy-1-(1H-imidazol-4-yl)ethyl]-L-cysteine  (cytosol)
   Genes: SIRT2 or SIRT6 or ACER3 or SIRT1 or SIRT5 or OARD1 or MACROD1 or NAAA or SIRT3 or NTAQ1 or NTAN1 or SIRT7

5. 5-Formiminotetrahydrofolate:L-glutamate N-formiminotransferase (MAR04658), EC 2.1.2.5
   5-formiminotetrahydrofolate + glutamate <-> H+ + N-formimino-L-glutamate + THF  (cytosol)
   Genes: FTCD
   Evidence: PMID 10773664, 13672973, 14697341, 15272307, 7050870, 9677387
   KEGG R02287; MetaNetX MNXR100281

6. MAR05340, EC 3.5.1.-
   H2O + S-[2-carboxy-1-(1H-imidazol-4-yl)ethyl]-L-cysteine -> NH4+ + S-[2-carboxy-1-(1H-imidazol-4-yl)ethyl]-3-thiolactate  (cytosol)
   Genes: SIRT2 or SIRT6 or ACER3 or SIRT1 or SIRT5 or OARD1 or MACROD1 or NAAA or SIRT3 or NTAQ1 or NTAN1 or SIRT7
   Evidence: PMID 11669511
   MetaNetX MNXR103990

7. Imidazole acetaldehyde:NAD+ oxidoreductase (MAR08786), EC 1.2.1.4, 1.2.1.5
   H2O + imidazole-4-acetaldehyde + NAD+ -> 2 H+ + imidazole-4-acetate + NADH  (mitochondria)
   Genes: ALDH2 or ALDH1B1 or ALDH7A1
   Rhea 31060, 31059; KEGG R04065; MetaNetX MNXR95745

8. Formation of homocarnosine (MAR04606), EC 6.3.2.11
   4-aminobutyrate + ATP + histidine -> AMP + H+ + homocarnosine + PPi  (cytosol)
   Genes: CARNS1
   Evidence: PMID 448355, 487087
   KEGG R01991; MetaNetX MNXR105344

9. Hydrolysis of homocarnosine (MAR04607), EC 3.4.13.18, 3.4.13.20
   H2O + homocarnosine -> 4-aminobutyrate + histidine  (cytosol)
   Genes: CNDP2 or CNDP1
   Evidence: PMID 2334521, 4026801
   KEGG R01992; MetaNetX MNXR95133

10. L-histidine carboxy-lyase (histamine-forming) (MAR04428), EC 4.1.1.22, 4.1.1.28
   H+ + histidine -> CO2 + histamine  (cytosol)
   Genes: HDC
   Evidence: PMID 11513473, 6778871
   KEGG R01167; MetaNetX MNXR100581

11. S-Adenosyl-L-methionine:histamine N-tele-methyltransferase (MAR04429), EC 2.1.1.8
   histamine + SAM -> H+ + N-methylhistamine + SAH  (cytosol)
   Genes: HNMT
   Rhea 19302, 19301; KEGG R02155; MetaNetX MNXR104271

12. N-methylhistamine:oxygen oxidoreductase (deaminating) (MAR04430), EC 1.4.3.4
   H2O + N-methylhistamine + O2 -> H+ + H2O2 + methylimidazole-acetaldehyde + NH3  (cytosol)
   Genes: AOC1 or MAOB or AOC3 or AOC2 or MAOA
   KEGG R04674; MetaNetX MNXR101554, MNXR109037

13. 3-Methylimidazole acetaldehyde:NAD+ oxidoreductase (MAR04431), EC 1.2.1.5
   H2O + methylimidazole-acetaldehyde + NAD+ -> 2 H+ + methylimidazoleacetic acid + NADH  (cytosol)
   Genes: ALDH3B1 or ALDH3A1 or ALDH1A3
   KEGG R04996; MetaNetX MNXR101326, MNXR109276

14. 1H-Imidazole-4-ethanamine:oxygen oxidoreductase (deaminating) (copper-containing) (MAR08783), EC 1.4.3.6, 1.4.3.21, 1.4.3.22
   H2O + histamine + O2 -> H+ + H2O2 + imidazole-4-acetaldehyde + NH3  (cytosol)
   Genes: AOC1 or AOC3 or AOC2
   KEGG R02150; MetaNetX MNXR95850

15. Imidazole acetaldehyde:NAD+ oxidoreductase (MAR08784), EC 1.2.1.3
   H2O + imidazole-4-acetaldehyde + NAD+ -> 2 H+ + imidazole-4-acetate + NADH  (cytosol)
   Genes: ALDH3A2 or ALDH2 or ALDH1B1 or ALDH9A1 or ALDH7A1
   Rhea 31060, 31059; KEGG R04065; MetaNetX MNXR95745

16. L-histidine ammonia-lyase (urocanate-forming) (MAR04437), EC 4.3.1.3
   histidine -> H+ + NH3 + urocanate  (cytosol)
   Genes: HAL
   Evidence: PMID 9432011
   Rhea 21233, 21232; KEGG R01168; MetaNetX MNXR100639

17. 4,5-Dihydro-4-oxo-5-imidazolepropanoate hydro-lyase (MAR04712), EC 4.2.1.49
   H2O + urocanate -> 4-imidazolone-5-propanoate  (cytosol)
   Genes: UROC1
   Evidence: PMID 14702039
   KEGG R02914; MetaNetX MNXR105150

18. 4-imidazolone-5-propanoate amidohydrolase (MAR04660), EC 3.5.2.7
   4-imidazolone-5-propanoate + H2O -> H+ + N-formimino-L-glutamate  (cytosol)
   Genes: AMDHD1
   Evidence: PMID 13739526, 13914653
   KEGG R02288; MetaNetX MNXR100896

19. MAR05337, EC 2.5.1.-
   GSH + urocanate <-> S-[2-carboxy-1-(1H-imidazol-4-yl)ethyl]glutathione  (cytosol)
   Genes: COX10 or ARID4B or DHDDS or UBIAD1 or TYW2 [TRMT12]
   Evidence: PMID 11669511
   MetaNetX MNXR103989

20. Formation of Methyl-Histidine (MAR09939), EC 2.1.1.-
   histidine + SAM <-> H+ + SAH + 3-Methylhistidine  (cytosol)
   Evidence: PMID 21962087

Genes: CARNS1, CNDP2, CNDP1, NAA10, NAA60, NAA30, NAA11, NAA15, NAA20, HDC, HNMT, AOC1, MAOB, AOC3, AOC2, MAOA, ALDH3B1, ALDH3A1, ALDH1A3, HAL, FTCD, AMDHD1, UROC1, SIRT2, SIRT6, ACER3, SIRT1, SIRT5, OARD1, MACROD1, NAAA, SIRT3, NTAQ1, NTAN1, SIRT7, COX10, ARID4B, DHDDS, UBIAD1, TYW2, ELOVL5, ELOVL1, ELOVL4, ELOVL3, ELOVL7, ELOVL6, ELOVL2, ALDH3A2, ALDH2, ALDH1B1, ALDH9A1, ALDH7A1